AGORA2 Klebsiella pneumoniae subsp pneumoniae ST258 K26BO: Purine catabolism
Organism: Klebsiella pneumoniae subsp pneumoniae ST258 K26BO
15 reactions and 22 genes.
Reactions are grouped by the subsystem they have in other AGORA2 strains.

1. 5aizc decarboxylase, EC 4.1.1.21
   5-amino-1-(5-phospho-D-ribosyl)imidazole-4-carboxylate + H+ -> 5-amino-1-(5-phospho-D-ribosyl)imidazole + CO2  (cytoplasm)
   Genes: (BN426_RS00870 and BN426_RS00875) or BN426_RS00875 or BN426_RS00870

2. 5-Hydroxyisourate amidohydrolase
   5-Hydroxyisourate + H2O <-> 5-Hydroxy-2-oxo-4-ureido-2,5-dihydro-1H-imidazole-5-carboxylate + H+  (cytoplasm)
   Genes: WP_002898996.1 or BN426_RS20320 or WP_004152268.1

3. Adenosine Deaminase, EC 3.5.4.4
   Adenosine + H2O + H+ -> Inosine + Ammonium  (cytoplasm)
   Genes: BN426_RS11895 or WP_004151209.1

4. Purine-Nucleoside Phosphorylase (Inosine), EC 2.4.2.1, 2.4.2.15
   Inosine + phosphate <-> Hypoxanthine + alpha-D-Ribose 1-phosphate  (cytoplasm)
   Genes: BN426_RS13545 or WP_002887789.1

5. Purine-Nucleoside Phosphorylase (Deoxyinosine), EC 2.4.2.1, 2.4.2.4
   Deoxyinosine + phosphate <-> 2-Deoxy-D-ribose 1-phosphate + Hypoxanthine  (cytoplasm)
   Genes: BN426_RS13545 or WP_002887789.1

6. Purine-Nucleoside Phosphorylase (Deoxyadenosine), EC 2.4.2.1
   2-deoxyadenosine + phosphate <-> 2-Deoxy-D-ribose 1-phosphate + Adenine  (cytoplasm)
   Genes: BN426_RS13545 or WP_002887789.1

7. Purine-Nucleoside Phosphorylase (Deoxyguanosine), EC 2.4.2.1, 2.4.2.4
   Deoxyguanosine + phosphate <-> 2-Deoxy-D-ribose 1-phosphate + Guanine  (cytoplasm)
   Genes: BN426_RS13545 or WP_002887789.1

8. Guanine Deaminase, EC 3.5.4.3
   Guanine + H2O + H+ -> Ammonium + Xanthine  (cytoplasm)
   Genes: WP_002905525.1 or BN426_RS21550 or BN426_RS11895 or WP_004151209.1

9. Xanthine phosphoribosyltransferase, reversible, EC 2.4.2.22, 2.4.2.8
   Diphosphate + Xanthosine 5-phosphate <-> 5-Phospho-alpha-D-ribose 1-diphosphate + Xanthine  (cytoplasm)
   Genes: BN426_RS16665 or BN426_RS19310 or WP_002889733.1

10. Purine-Nucleoside Phosphorylase (Guanosine), EC 2.4.2.1, 2.4.2.15
   Guanosine + phosphate <-> Guanine + alpha-D-Ribose 1-phosphate  (cytoplasm)
   Genes: BN426_RS13545 or WP_002887789.1

11. Purine nucleoside:orthophosphate ribosyltransferase
   Nebularine + phosphate <-> Purine + alpha-D-Ribose 1-phosphate  (cytoplasm)
   Genes: WP_002887789.1

12. adenosine hydrolase, EC 3.2.2.8
   Adenosine + H2O -> Adenine + D-ribose  (cytoplasm)
   Genes: BN426_RS13340 or BN426_RS12145 or WP_004151492.1 or BN426_RS07215

13. allantoinase, EC 3.5.2.5
   Allantoin + H2O -> allantoate + H+  (cytoplasm)
   Genes: WP_002905520.1

14. Allantoate amidinohydrolase, EC 3.5.3.4
   allantoate + H2O <-> (-)-Ureidoglycolate + Urea  (cytoplasm)
   Genes: WP_004151698.1

15. 5-Nucleotidase (IMP), EC 3.1.3.5, 3.1.3.99
   H2O + IMP -> Inosine + phosphate  (cytoplasm)
   Genes: BN426_RS06160 or BN426_RS22345